Lactobacillus casei strain LC5 (Tjmoutinho/Lactobacillus): Transport (part 2 of 2)
Organism: Lacticaseibacillus casei
112 reactions and 128 genes.
The model file names no subsystems; reactions are grouped by the subsystem or pathway that their identifiers have in BiGG, VMH, KEGG or MetaCyc, so a group may be only a fragment of its pathway.

- H+ [extracellular] + Riboflavin [extracellular] <-> H+ [cytosol] + Riboflavin [cytosol]. riboflavin transport in via proton symport, encoded by 1582__SBML_DOTcSBML_DOT__peg_._1394.
- H2O [cytosol] + ATP [cytosol] + Amylotriose [extracellular] -> ADP [cytosol] + Phosphate [cytosol] + H+ [cytosol] + Amylotriose [cytosol]. ATP phosphohydrolase (disaccharide-importing) (EC 3.6.3.18), encoded by 1582__SBML_DOTcSBML_DOT__peg_._959.
- H+ [extracellular] + D-Alanine [extracellular] <-> H+ [cytosol] + D-Alanine [cytosol]. D-alanine transport via proton symport (EC 2.A.3.1.-), encoded by 1582__SBML_DOTcSBML_DOT__peg_._998 or 1582__SBML_DOTcSBML_DOT__peg_._998.
- H2O [cytosol] + ATP [cytosol] + Thyminose [extracellular] -> ADP [cytosol] + Phosphate [cytosol] + H+ [cytosol] + Thyminose [cytosol]. monosaccharide-transporting ATPase (EC 3.6.3.17), encoded by 1582__SBML_DOTcSBML_DOT__peg_._346 and 1582__SBML_DOTcSBML_DOT__peg_._347 and 1582__SBML_DOTcSBML_DOT__peg_._348.
- H2O [cytosol] + ATP [cytosol] + Maltose [extracellular] -> ADP [cytosol] + Phosphate [cytosol] + H+ [cytosol] + Maltose [cytosol]. Maltose-ABC transport (EC 3.6.3.18, 3.6.3.19, 3.A.1.1.-), encoded by 1582__SBML_DOTcSBML_DOT__peg_._959.
- H2O [cytosol] + ATP [cytosol] + Isethionate [extracellular] -> ADP [cytosol] + Phosphate [cytosol] + H+ [cytosol] + Isethionate [cytosol]. Isethionate transport via ABC system, encoded by 1582__SBML_DOTcSBML_DOT__peg_._2454.
- H2O [cytosol] + ATP [cytosol] + butanesulfonate [extracellular] -> ADP [cytosol] + Phosphate [cytosol] + H+ [cytosol] + butanesulfonate [cytosol]. butanesulfonate transport via ABC system, encoded by 1582__SBML_DOTcSBML_DOT__peg_._2454.
- L-Lysine [extracellular] + H+ [extracellular] <-> L-Lysine [cytosol] + H+ [cytosol]. L-lysine reversible transport via proton symport, encoded by 1582__SBML_DOTcSBML_DOT__peg_._1850 or 1582__SBML_DOTcSBML_DOT__peg_._432.
- H2O [cytosol] + ATP [cytosol] + BET [extracellular] -> ADP [cytosol] + Phosphate [cytosol] + H+ [cytosol] + BET [cytosol]. Glycine betaine transport via ABC system (EC 3.A.1.12.-), encoded by ((1582__SBML_DOTcSBML_DOT__peg_._2118 or 1582__SBML_DOTcSBML_DOT__peg_._2655) and (1582__SBML_DOTcSBML_DOT__peg_._2119 or 1582__SBML_DOTcSBML_DOT__peg_._2655) and (1582__SBML_DOTcSBML_DOT__peg_._2120 or 1582__SBML_DOTcSBML_DOT__peg_._2654)) or (1582__SBML_DOTcSBML_DOT__peg_._2120 or 1582__SBML_DOTcSBML_DOT__peg_._2654).
- H2O [cytosol] + ATP [cytosol] + Gly-Tyr [extracellular] -> ADP [cytosol] + Phosphate [cytosol] + H+ [cytosol] + Gly-Tyr [cytosol]. Gly-Try ABC transporters (EC 3.A.1.5.-), encoded by (1582__SBML_DOTcSBML_DOT__peg_._1620 or 1582__SBML_DOTcSBML_DOT__peg_._1895 or 1582__SBML_DOTcSBML_DOT__peg_._195 or 1582__SBML_DOTcSBML_DOT__peg_._2025) or (1582__SBML_DOTcSBML_DOT__peg_._1618 or 1582__SBML_DOTcSBML_DOT__peg_._1898 or 1582__SBML_DOTcSBML_DOT__peg_._2027) or (1582__SBML_DOTcSBML_DOT__peg_._1621 or 1582__SBML_DOTcSBML_DOT__peg_._1896 or 1582__SBML_DOTcSBML_DOT__peg_._2026) or (1582__SBML_DOTcSBML_DOT__peg_._1236 or 1582__SBML_DOTcSBML_DOT__peg_._1617 or 1582__SBML_DOTcSBML_DOT__peg_._182 or 1582__SBML_DOTcSBML_DOT__peg_._2029 or 1582__SBML_DOTcSBML_DOT__peg_._2938 or 1582__SBML_DOTcSBML_DOT__peg_._331).
- H2O [cytosol] + ATP [cytosol] + fe3 [extracellular] -> ADP [cytosol] + Phosphate [cytosol] + H+ [cytosol] + fe3 [cytosol]. ATP phosphohydrolase (ferric-ion-transporting) (EC 3.6.3.30, 7.2.2.e), no gene assigned.
- H+ [cytosol] + Na+ [extracellular] <-> H+ [extracellular] + Na+ [cytosol]. Proton sodium antiport, encoded by 1582__SBML_DOTcSBML_DOT__peg_._696 or 1582__SBML_DOTcSBML_DOT__peg_._571 or 1582__SBML_DOTcSBML_DOT__peg_._571.
- Mn2+ [extracellular] + H+ [extracellular] -> Mn2+ [cytosol] + H+ [cytosol]. manganese transport in via proton symport (EC 2.A.55.-.-), encoded by 1582__SBML_DOTcSBML_DOT__peg_._1940 or 1582__SBML_DOTcSBML_DOT__peg_._2419 or 1582__SBML_DOTcSBML_DOT__peg_._28.
- Co2+ [cytosol] <-> Co2+ [extracellular]. cobalt transport in/out via permease (no H+), encoded by 1582__SBML_DOTcSBML_DOT__peg_._680 or 1582__SBML_DOTcSBML_DOT__peg_._886.
- H2O [cytosol] + ATP [cytosol] + ARSENOBETAINE [extracellular] -> ADP [cytosol] + Phosphate [cytosol] + H+ [cytosol] + ARSENOBETAINE [cytosol]. arsenobetaine transport in via ABC system, encoded by (1582__SBML_DOTcSBML_DOT__peg_._2118 or 1582__SBML_DOTcSBML_DOT__peg_._2655) and (1582__SBML_DOTcSBML_DOT__peg_._2119 or 1582__SBML_DOTcSBML_DOT__peg_._2655) and (1582__SBML_DOTcSBML_DOT__peg_._2120 or 1582__SBML_DOTcSBML_DOT__peg_._2654).
- H2O [cytosol] + ATP [cytosol] + L-Methionine S-oxide [extracellular] -> ADP [cytosol] + Phosphate [cytosol] + H+ [cytosol] + L-Methionine S-oxide [cytosol]. L-methionine S-oxide transport via ABC system, encoded by (1582__SBML_DOTcSBML_DOT__peg_._1207 or 1582__SBML_DOTcSBML_DOT__peg_._1208 or 1582__SBML_DOTcSBML_DOT__peg_._3047 or 1582__SBML_DOTcSBML_DOT__peg_._470) and 1582__SBML_DOTcSBML_DOT__peg_._1210.
- H2O [cytosol] + ATP [cytosol] + Hg2+ [cytosol] -> ADP [cytosol] + Phosphate [cytosol] + H+ [cytosol] + Hg2+ [extracellular]. Mercury (Hg+2) ABC transporter, encoded by 1582__SBML_DOTcSBML_DOT__peg_._130 or 1582__SBML_DOTcSBML_DOT__peg_._1767 or 1582__SBML_DOTcSBML_DOT__peg_._80.
- H2O [cytosol] + ATP [cytosol] + Ala-Leu [extracellular] -> ADP [cytosol] + Phosphate [cytosol] + H+ [cytosol] + Ala-Leu [cytosol]. oligopeptide-transporting ATPase (EC 3.6.3.23, 3.A.1.5.-), encoded by (1582__SBML_DOTcSBML_DOT__peg_._1620 or 1582__SBML_DOTcSBML_DOT__peg_._1895 or 1582__SBML_DOTcSBML_DOT__peg_._195 or 1582__SBML_DOTcSBML_DOT__peg_._2025) or (1582__SBML_DOTcSBML_DOT__peg_._1618 or 1582__SBML_DOTcSBML_DOT__peg_._1898 or 1582__SBML_DOTcSBML_DOT__peg_._2027) or (1582__SBML_DOTcSBML_DOT__peg_._1621 or 1582__SBML_DOTcSBML_DOT__peg_._1896 or 1582__SBML_DOTcSBML_DOT__peg_._2026) or (1582__SBML_DOTcSBML_DOT__peg_._1236 or 1582__SBML_DOTcSBML_DOT__peg_._1617 or 1582__SBML_DOTcSBML_DOT__peg_._182 or 1582__SBML_DOTcSBML_DOT__peg_._2029 or 1582__SBML_DOTcSBML_DOT__peg_._2938 or 1582__SBML_DOTcSBML_DOT__peg_._331).
- H2O [cytosol] + ATP [cytosol] + L-Cysteate [extracellular] -> ADP [cytosol] + Phosphate [cytosol] + H+ [cytosol] + L-Cysteate [cytosol]. cysteate transport via ABC system, encoded by 1582__SBML_DOTcSBML_DOT__peg_._2454.
- H2O [cytosol] + ATP [cytosol] + gly-asp-L [extracellular] -> ADP [cytosol] + Phosphate [cytosol] + H+ [cytosol] + gly-asp-L [cytosol]. oligopeptide-transporting ATPase (EC 3.6.3.23), encoded by (1582__SBML_DOTcSBML_DOT__peg_._1620 or 1582__SBML_DOTcSBML_DOT__peg_._1895 or 1582__SBML_DOTcSBML_DOT__peg_._195 or 1582__SBML_DOTcSBML_DOT__peg_._2025) or (1582__SBML_DOTcSBML_DOT__peg_._1618 or 1582__SBML_DOTcSBML_DOT__peg_._1898 or 1582__SBML_DOTcSBML_DOT__peg_._2027) or (1582__SBML_DOTcSBML_DOT__peg_._1621 or 1582__SBML_DOTcSBML_DOT__peg_._1896 or 1582__SBML_DOTcSBML_DOT__peg_._2026) or (1582__SBML_DOTcSBML_DOT__peg_._1236 or 1582__SBML_DOTcSBML_DOT__peg_._1617 or 1582__SBML_DOTcSBML_DOT__peg_._182 or 1582__SBML_DOTcSBML_DOT__peg_._2029 or 1582__SBML_DOTcSBML_DOT__peg_._2938 or 1582__SBML_DOTcSBML_DOT__peg_._331).
- H2O [cytosol] + ATP [cytosol] + MOPS [extracellular] -> ADP [cytosol] + Phosphate [cytosol] + H+ [cytosol] + MOPS [cytosol]. MOPS transport via ABC system, encoded by 1582__SBML_DOTcSBML_DOT__peg_._2454.
- 0.5 O2 [cytosol] + 2 H+ [cytosol] + Menaquinol 8 [cytosol] -> H2O [cytosol] + 2 H+ [extracellular] + Menaquinone 8 [cytosol]. cytochrome oxidase bd (menaquinol-8: 2 protons), encoded by (1582__SBML_DOTcSBML_DOT__peg_._13 or 1582__SBML_DOTcSBML_DOT__peg_._14 or 1582__SBML_DOTcSBML_DOT__peg_._2174) or (1582__SBML_DOTcSBML_DOT__peg_._13 or 1582__SBML_DOTcSBML_DOT__peg_._14 or 1582__SBML_DOTcSBML_DOT__peg_._2173).
- H2O [cytosol] + ATP [cytosol] + crotonobetaine [extracellular] -> ADP [cytosol] + Phosphate [cytosol] + H+ [cytosol] + crotonobetaine [cytosol]. Crotono-betaine ABC transport, encoded by (1582__SBML_DOTcSBML_DOT__peg_._2118 or 1582__SBML_DOTcSBML_DOT__peg_._2655) and (1582__SBML_DOTcSBML_DOT__peg_._2119 or 1582__SBML_DOTcSBML_DOT__peg_._2655) and (1582__SBML_DOTcSBML_DOT__peg_._2120 or 1582__SBML_DOTcSBML_DOT__peg_._2654).
- H2O [cytosol] + ATP [cytosol] + Sulfoacetate [extracellular] -> ADP [cytosol] + Phosphate [cytosol] + H+ [cytosol] + Sulfoacetate [cytosol]. sulfoacetate transport via ABC system, encoded by 1582__SBML_DOTcSBML_DOT__peg_._2454.
- H2O [cytosol] + ATP [cytosol] + gly-pro-L [extracellular] -> ADP [cytosol] + Phosphate [cytosol] + H+ [cytosol] + gly-pro-L [cytosol]. Dipeptide transport via ABC system (gly-pro-L) (EC 3.A.1.5.-), encoded by (1582__SBML_DOTcSBML_DOT__peg_._1620 or 1582__SBML_DOTcSBML_DOT__peg_._1895 or 1582__SBML_DOTcSBML_DOT__peg_._195 or 1582__SBML_DOTcSBML_DOT__peg_._2025) or (1582__SBML_DOTcSBML_DOT__peg_._1618 or 1582__SBML_DOTcSBML_DOT__peg_._1898 or 1582__SBML_DOTcSBML_DOT__peg_._2027) or (1582__SBML_DOTcSBML_DOT__peg_._1621 or 1582__SBML_DOTcSBML_DOT__peg_._1896 or 1582__SBML_DOTcSBML_DOT__peg_._2026) or (1582__SBML_DOTcSBML_DOT__peg_._1236 or 1582__SBML_DOTcSBML_DOT__peg_._1617 or 1582__SBML_DOTcSBML_DOT__peg_._182 or 1582__SBML_DOTcSBML_DOT__peg_._2029 or 1582__SBML_DOTcSBML_DOT__peg_._2938 or 1582__SBML_DOTcSBML_DOT__peg_._331).
- H2O [cytosol] + ATP [cytosol] + Maltohexaose [extracellular] -> ADP [cytosol] + Phosphate [cytosol] + H+ [cytosol] + Maltohexaose [cytosol]. maltohexaose transport via ABC system, encoded by 1582__SBML_DOTcSBML_DOT__peg_._959.
- H2O [cytosol] + ATP [cytosol] + Gly-Leu [extracellular] -> ADP [cytosol] + Phosphate [cytosol] + H+ [cytosol] + Gly-Leu [cytosol]. Gly-Leu ABC transporters (EC 3.A.1.5.-), encoded by (1582__SBML_DOTcSBML_DOT__peg_._1620 or 1582__SBML_DOTcSBML_DOT__peg_._1895 or 1582__SBML_DOTcSBML_DOT__peg_._195 or 1582__SBML_DOTcSBML_DOT__peg_._2025) or (1582__SBML_DOTcSBML_DOT__peg_._1618 or 1582__SBML_DOTcSBML_DOT__peg_._1898 or 1582__SBML_DOTcSBML_DOT__peg_._2027) or (1582__SBML_DOTcSBML_DOT__peg_._1621 or 1582__SBML_DOTcSBML_DOT__peg_._1896 or 1582__SBML_DOTcSBML_DOT__peg_._2026) or (1582__SBML_DOTcSBML_DOT__peg_._1236 or 1582__SBML_DOTcSBML_DOT__peg_._1617 or 1582__SBML_DOTcSBML_DOT__peg_._182 or 1582__SBML_DOTcSBML_DOT__peg_._2029 or 1582__SBML_DOTcSBML_DOT__peg_._2938 or 1582__SBML_DOTcSBML_DOT__peg_._331).
- H2O [cytosol] + ATP [cytosol] + Mn2+ [extracellular] -> ADP [cytosol] + Phosphate [cytosol] + Mn2+ [cytosol] + H+ [cytosol]. ABC-type manganese permease complex (EC 3.6.3.35, 3.A.1.15.-, 7.2.2.c), encoded by (1582__SBML_DOTcSBML_DOT__peg_._2427 or 1582__SBML_DOTcSBML_DOT__peg_._353) and (1582__SBML_DOTcSBML_DOT__peg_._2428 or 1582__SBML_DOTcSBML_DOT__peg_._352) and (1582__SBML_DOTcSBML_DOT__peg_._2429 or 1582__SBML_DOTcSBML_DOT__peg_._351).
- O2 [extracellular] <-> O2 [cytosol]. O2 transport via diffusion, no gene assigned.
- H2O [cytosol] + ATP [cytosol] + gly-glu-L [extracellular] -> ADP [cytosol] + Phosphate [cytosol] + H+ [cytosol] + gly-glu-L [cytosol]. Dipeptide transport via ABC system (gly-glu), encoded by (1582__SBML_DOTcSBML_DOT__peg_._1620 or 1582__SBML_DOTcSBML_DOT__peg_._1895 or 1582__SBML_DOTcSBML_DOT__peg_._195 or 1582__SBML_DOTcSBML_DOT__peg_._2025) or (1582__SBML_DOTcSBML_DOT__peg_._1618 or 1582__SBML_DOTcSBML_DOT__peg_._1898 or 1582__SBML_DOTcSBML_DOT__peg_._2027) or (1582__SBML_DOTcSBML_DOT__peg_._1621 or 1582__SBML_DOTcSBML_DOT__peg_._1896 or 1582__SBML_DOTcSBML_DOT__peg_._2026) or (1582__SBML_DOTcSBML_DOT__peg_._1236 or 1582__SBML_DOTcSBML_DOT__peg_._1617 or 1582__SBML_DOTcSBML_DOT__peg_._182 or 1582__SBML_DOTcSBML_DOT__peg_._2029 or 1582__SBML_DOTcSBML_DOT__peg_._2938 or 1582__SBML_DOTcSBML_DOT__peg_._331).
- H2O [cytosol] + ATP [cytosol] + methanesulfonate [extracellular] -> ADP [cytosol] + Phosphate [cytosol] + H+ [cytosol] + methanesulfonate [cytosol]. methanesulfonate transport via ABC system, encoded by 1582__SBML_DOTcSBML_DOT__peg_._2454.
- H2O [cytosol] + ATP [cytosol] + Ala-Gln [extracellular] -> ADP [cytosol] + Phosphate [cytosol] + H+ [cytosol] + Ala-Gln [cytosol]. oligopeptide-transporting ATPase (EC 3.6.3.23, 3.A.1.5.-), encoded by (1582__SBML_DOTcSBML_DOT__peg_._1620 or 1582__SBML_DOTcSBML_DOT__peg_._1895 or 1582__SBML_DOTcSBML_DOT__peg_._195 or 1582__SBML_DOTcSBML_DOT__peg_._2025) or (1582__SBML_DOTcSBML_DOT__peg_._1618 or 1582__SBML_DOTcSBML_DOT__peg_._1898 or 1582__SBML_DOTcSBML_DOT__peg_._2027) or (1582__SBML_DOTcSBML_DOT__peg_._1621 or 1582__SBML_DOTcSBML_DOT__peg_._1896 or 1582__SBML_DOTcSBML_DOT__peg_._2026) or (1582__SBML_DOTcSBML_DOT__peg_._1236 or 1582__SBML_DOTcSBML_DOT__peg_._1617 or 1582__SBML_DOTcSBML_DOT__peg_._182 or 1582__SBML_DOTcSBML_DOT__peg_._2029 or 1582__SBML_DOTcSBML_DOT__peg_._2938 or 1582__SBML_DOTcSBML_DOT__peg_._331).
- H+ [extracellular] + Uracil [extracellular] <-> H+ [cytosol] + Uracil [cytosol]. Uracil permease (EC 2.A.40.-.-), encoded by 1582__SBML_DOTcSBML_DOT__peg_._1475.
- H2O [cytosol] + ATP [cytosol] + L-Glutamine [extracellular] -> ADP [cytosol] + Phosphate [cytosol] + L-Glutamine [cytosol] + H+ [cytosol]. ATP phosphohydrolase (polar-amino-acid-importing) (EC 3.6.3.21, 7.4.2.1), encoded by 1582__SBML_DOTcSBML_DOT__peg_._1974 or 1582__SBML_DOTcSBML_DOT__peg_._3001.
- H2O [cytosol] + ATP [cytosol] + met-L-ala-L [extracellular] -> ADP [cytosol] + Phosphate [cytosol] + H+ [cytosol] + met-L-ala-L [cytosol]. Dipeptide transport via ABC system (met-ala) (EC 3.A.1.5.-), encoded by (1582__SBML_DOTcSBML_DOT__peg_._1620 or 1582__SBML_DOTcSBML_DOT__peg_._1895 or 1582__SBML_DOTcSBML_DOT__peg_._195 or 1582__SBML_DOTcSBML_DOT__peg_._2025) or (1582__SBML_DOTcSBML_DOT__peg_._1618 or 1582__SBML_DOTcSBML_DOT__peg_._1898 or 1582__SBML_DOTcSBML_DOT__peg_._2027) or (1582__SBML_DOTcSBML_DOT__peg_._1621 or 1582__SBML_DOTcSBML_DOT__peg_._1896 or 1582__SBML_DOTcSBML_DOT__peg_._2026) or (1582__SBML_DOTcSBML_DOT__peg_._1236 or 1582__SBML_DOTcSBML_DOT__peg_._1617 or 1582__SBML_DOTcSBML_DOT__peg_._182 or 1582__SBML_DOTcSBML_DOT__peg_._2029 or 1582__SBML_DOTcSBML_DOT__peg_._2938 or 1582__SBML_DOTcSBML_DOT__peg_._331).
- H2O [cytosol] + ATP [cytosol] + gly-asn-L [extracellular] -> ADP [cytosol] + Phosphate [cytosol] + H+ [cytosol] + gly-asn-L [cytosol]. Dipeptide transport via ABC system (gly-asn) (EC 3.A.1.5.-), encoded by (1582__SBML_DOTcSBML_DOT__peg_._1620 or 1582__SBML_DOTcSBML_DOT__peg_._1895 or 1582__SBML_DOTcSBML_DOT__peg_._195 or 1582__SBML_DOTcSBML_DOT__peg_._2025) or (1582__SBML_DOTcSBML_DOT__peg_._1618 or 1582__SBML_DOTcSBML_DOT__peg_._1898 or 1582__SBML_DOTcSBML_DOT__peg_._2027) or (1582__SBML_DOTcSBML_DOT__peg_._1621 or 1582__SBML_DOTcSBML_DOT__peg_._1896 or 1582__SBML_DOTcSBML_DOT__peg_._2026) or (1582__SBML_DOTcSBML_DOT__peg_._1236 or 1582__SBML_DOTcSBML_DOT__peg_._1617 or 1582__SBML_DOTcSBML_DOT__peg_._182 or 1582__SBML_DOTcSBML_DOT__peg_._2029 or 1582__SBML_DOTcSBML_DOT__peg_._2938 or 1582__SBML_DOTcSBML_DOT__peg_._331).
- K+ [extracellular] <-> K+ [cytosol]. Potassium uptake (EC 1.A.1.-.-), encoded by 1582__SBML_DOTcSBML_DOT__peg_._742.
- H2O [cytosol] + ATP [cytosol] + Ala-His [extracellular] -> ADP [cytosol] + Phosphate [cytosol] + H+ [cytosol] + Ala-His [cytosol]. oligopeptide-transporting ATPase (EC 3.6.3.23, 3.A.1.5.-), encoded by (1582__SBML_DOTcSBML_DOT__peg_._1620 or 1582__SBML_DOTcSBML_DOT__peg_._1895 or 1582__SBML_DOTcSBML_DOT__peg_._195 or 1582__SBML_DOTcSBML_DOT__peg_._2025) or (1582__SBML_DOTcSBML_DOT__peg_._1618 or 1582__SBML_DOTcSBML_DOT__peg_._1898 or 1582__SBML_DOTcSBML_DOT__peg_._2027) or (1582__SBML_DOTcSBML_DOT__peg_._1621 or 1582__SBML_DOTcSBML_DOT__peg_._1896 or 1582__SBML_DOTcSBML_DOT__peg_._2026) or (1582__SBML_DOTcSBML_DOT__peg_._1236 or 1582__SBML_DOTcSBML_DOT__peg_._1617 or 1582__SBML_DOTcSBML_DOT__peg_._182 or 1582__SBML_DOTcSBML_DOT__peg_._2029 or 1582__SBML_DOTcSBML_DOT__peg_._2938 or 1582__SBML_DOTcSBML_DOT__peg_._331).
- H2O [cytosol] + ATP [cytosol] + Thiamin [extracellular] -> ADP [cytosol] + Phosphate [cytosol] + H+ [cytosol] + Thiamin [cytosol]. thiamine transport via ABC system (EC 7.6.2.p), encoded by 1582__SBML_DOTcSBML_DOT__peg_._337 and 1582__SBML_DOTcSBML_DOT__peg_._338.
- H+ [extracellular] + L-Inositol [extracellular] <-> H+ [cytosol] + L-Inositol [cytosol]. Myo-inositol transporter 1, encoded by 1582__SBML_DOTcSBML_DOT__peg_._1781 or 1582__SBML_DOTcSBML_DOT__peg_._239.
- CO2 [extracellular] <-> CO2 [cytosol]. CO2 transporter via diffusion, no gene assigned.
- H2O [cytosol] + ATP [cytosol] + Spermidine [extracellular] -> ADP [cytosol] + Phosphate [cytosol] + H+ [cytosol] + Spermidine [cytosol]. spermidine transport via ABC system (EC 3.6.3.31), no gene assigned.
- H2O [cytosol] + ATP [cytosol] + L-Arginine [extracellular] -> ADP [cytosol] + Phosphate [cytosol] + L-Arginine [cytosol] + H+ [cytosol]. ATP phosphohydrolase (polar-amino-acid-importing) (EC 3.6.3.21, 3.A.1.3.-), no gene assigned.
- Menaquinone 7 [extracellular] -> Menaquinone 7 [cytosol]. Menaquinone transport, no gene assigned.
- H+ [extracellular] + Folate [extracellular] -> H+ [cytosol] + Folate [cytosol]. folate transport via proton simport, no gene assigned.
- Ca2+ [extracellular] + H+ [cytosol] -> Ca2+ [cytosol] + H+ [extracellular]. calcium transport in/out via proton antiporter (EC 2.A.19.-.-), no gene assigned.
- L-Tryptophan [extracellular] + H+ [extracellular] -> L-Tryptophan [cytosol] + H+ [cytosol]. L-tryptophan transport in via proton symport (EC 2.A.3.1.-), no gene assigned.
- H2O [cytosol] + ATP [cytosol] + L-Valine [extracellular] -> ADP [cytosol] + Phosphate [cytosol] + H+ [cytosol] + L-Valine [cytosol]. nonpolar-amino-acid-transporting ATPase (EC 3.6.3.22), no gene assigned.
- Sulfate [extracellular] + H+ [extracellular] -> Sulfate [cytosol] + H+ [cytosol]. sulfate transport in via proton symport (EC 2.A.53.-.-), no gene assigned.
- PAN [extracellular] + Na+ [extracellular] -> PAN [cytosol] + Na+ [cytosol]. Pantothenate sodium symporter, no gene assigned.
- Nicotinamide ribonucleotide [extracellular] -> Nicotinamide ribonucleotide [cytosol]. NMN permease, no gene assigned.
- H2O [cytosol] + ATP [cytosol] + L-Isoleucine [extracellular] -> ADP [cytosol] + Phosphate [cytosol] + H+ [cytosol] + L-Isoleucine [cytosol]. nonpolar-amino-acid-transporting ATPase (EC 3.6.3.22), no gene assigned.
- H2O [cytosol] + ATP [cytosol] + Heme [extracellular] -> ADP [cytosol] + Phosphate [cytosol] + Heme [cytosol] + H+ [cytosol]. Heme transport via ABC system, no gene assigned.
- Cl- [extracellular] -> Cl- [cytosol]. chlorideion transport out via diffusion, no gene assigned.
- H+ [extracellular] + ocdca [extracellular] -> H+ [cytosol] + ocdca [cytosol]. Octadecanoate transport via proton symport, no gene assigned.
- H2O [cytosol] + ATP [cytosol] + Cu2+ [extracellular] -> ADP [cytosol] + Phosphate [cytosol] + Cu2+ [cytosol] + H+ [cytosol]. Copper transport via ABC system, encoded by 1582__SBML_DOTcSBML_DOT__peg_._130 or 1582__SBML_DOTcSBML_DOT__peg_._1767 or 1582__SBML_DOTcSBML_DOT__peg_._80.
- H2O [cytosol] + ATP [cytosol] + Cu2+ [cytosol] -> ADP [cytosol] + Phosphate [cytosol] + Cu2+ [extracellular] + H+ [cytosol]. Copper-transporting ATPase (EC 3.6.3.-, 3.6.3.4, 3.A.3.-.-), encoded by 1582__SBML_DOTcSBML_DOT__peg_._130 or 1582__SBML_DOTcSBML_DOT__peg_._1767 or 1582__SBML_DOTcSBML_DOT__peg_._80.
- H2O [cytosol] + ATP [cytosol] + Mg [extracellular] -> ADP [cytosol] + Phosphate [cytosol] + H+ [cytosol] + Mg [cytosol]. Mg2+-importing ATPase (EC 3.6.3.2, 7.2.2.m), no gene assigned.
- Mg [cytosol] <-> Mg [extracellular]. magnesium transport in/out via permease (no H+) (EC 1.A.35.-.-), encoded by 1582__SBML_DOTcSBML_DOT__peg_._680 or 1582__SBML_DOTcSBML_DOT__peg_._886.
- H2O [cytosol] + ATP [cytosol] + D-Ribose [extracellular] -> ADP [cytosol] + Phosphate [cytosol] + H+ [cytosol] + D-Ribose [cytosol]. monosaccharide-transporting ATPase (EC 3.6.3.17), encoded by 1582__SBML_DOTcSBML_DOT__peg_._346 and 1582__SBML_DOTcSBML_DOT__peg_._347 and 1582__SBML_DOTcSBML_DOT__peg_._348.
- H2O [cytosol] + ATP [cytosol] + D-Ribose [cytosol] -> ADP [cytosol] + Phosphate [cytosol] + H+ [cytosol] + D-Ribose [extracellular]. D-ribose transport out via ABC system (EC 3.A.1.2.-), encoded by 1582__SBML_DOTcSBML_DOT__peg_._346 and 1582__SBML_DOTcSBML_DOT__peg_._347 and 1582__SBML_DOTcSBML_DOT__peg_._348.